Glycine, serine and threonine metabolism in an organism or community that the file does not name
Subsystem of GCF_001421965 (apachecolab/GEM-Generation-Pipeline), a genome-scale metabolic model of an organism or community that the file does not name. It holds 3 reactions and 4 genes.
The model file names no subsystems; reactions are grouped by the subsystem or pathway that their identifiers have in BiGG, VMH, KEGG or MetaCyc, so a group may be only a fragment of its pathway.

- Glycine + H+ + Succinyl-CoA <-> 5-Amino-4-oxopentanoate + CO2 + Coenzyme A in the cytosol. ALAS, no gene assigned.
- Glycine + H+ + Lipoylprotein S2X -> S Aminomethyldihydrolipoylprotein CH6NS2X + CO2 in the cytosol. Glycine-cleavage complex (EC 1.4.4.2), encoded by (WP_056001678.1 and WP_056001681.1) or (WP_056001681.1 and WP_056001684.1).
- L-Serine <-> D-Serine in the cytosol. Serine racemase (EC 5.1.1.10, 5.1.1.18), encoded by WP_055996473.1.